# De Novo Triacylglycerol Biosynthesis TG(24:1(15Z)/18:4(6Z,9Z,12Z,15Z)/20:2(11Z,14Z)) (SMP0037089, PW037992)

Organism: Homo sapiens
Category: Metabolic

## Description
A triglyceride (TG, triacylglycerol, TAG, or triacylglyceride) is an ester derived from glycerol and three fatty acids. Triglycerides are the main constituents of body fat in humans and other animals, as well as vegetable fat. They are also present in the blood to enable the bidirectional transference of adipose fat and blood glucose from the liver, and are a major component of human skin oils. (Wikipedia) De novo biosynthesis of triglycerides is also known as the phosphatidic acid pathway, and it is mainly associated with the liver and adipose tissue. All membrane-localized enzymes are coloured dark green in the image. First, dihydroxyacetone phosphate (or glycerone phosphate) from glycolysis is used by the cytosolic enzyme glycerol-3-phosphate dehydrogenase [NAD(+)] to synthesize sn-glycerol 3-phosphate. Second, the mitochondrial outer membrane enzyme glycerol-3-phosphate acyltransferase esterifies an acyl-group to the sn-1 position of sn-glycerol 3-phosphate to form 1-acyl-sn-glycerol 3-phosphate (lysophosphatidic acid or LPA). The next three steps are localized to the endoplasmic reticulum membrane. The enzyme 1-acyl-sn-glycerol-3-phosphate acyltransferase converts LPA into phosphatidic acid (1,2-diacyl-sn-glycerol 3-phosphate) by esterifying an acyl-group to the sn-2 position of the glycerol backbone. Next, magnesium-dependent phosphatidate phosphatase catalyzes the conversion of phosphatidic acid into diacylglycerol. Last, the enzyme diacylglycerol O-acyltransferase synthesizes triacylglycerol from diacylglycerol and a fatty acyl-CoA.

## Reactions
1. NADH + Dihydroxyacetone phosphate + Hydrogen Ion => NAD + Glycerol 3-phosphate; catalyst: Glycerol-3-phosphate dehydrogenase [NAD(+)], cytoplasmic (GPD1)
2. Nervonoyl-CoA + Glycerol 3-phosphate => Coenzyme A + LPA(24:1(15Z)/0:0); catalyst: Glycerol-3-phosphate acyltransferase 1, mitochondrial (GPAM)
3. LPA(24:1(15Z)/0:0) + Stearidonoyl-CoA => Coenzyme A + PA(24:1(15Z)/18:4(6Z,9Z,12Z,15Z)); catalyst: 1-acyl-sn-glycerol-3-phosphate acyltransferase alpha (AGPAT1)
4. Water + PA(24:1(15Z)/18:4(6Z,9Z,12Z,15Z)) => DG(24:1(15Z)/18:4(6Z,9Z,12Z,15Z)/0:0) + Phosphate; catalyst: Phosphatidate phosphatase LPIN1 (LPIN1)
5. DG(24:1(15Z)/18:4(6Z,9Z,12Z,15Z)/0:0) + Eicosadienoyl-CoA => Coenzyme A + TG(24:1(15Z)/18:4(6Z,9Z,12Z,15Z)/20:2(11Z,14Z)); catalyst: Diacylglycerol O-acyltransferase 1 (DGAT1)

## Linked pathways
Glycolysis via Dihydroxyacetone phosphate

## Proteins
Glycerol-3-phosphate acyltransferase 1, mitochondrial (GPAM, Q9HCL2); Glycerol-3-phosphate dehydrogenase [NAD(+)], cytoplasmic (GPD1, P21695); 1-acyl-sn-glycerol-3-phosphate acyltransferase alpha (AGPAT1, Q99943); Diacylglycerol O-acyltransferase 1 (DGAT1, O75907); Phosphatidate phosphatase LPIN1 (LPIN1, Q14693)

## Metabolites
Coenzyme A; DG(24:1(15Z)/18:4(6Z,9Z,12Z,15Z)/0:0); Dihydroxyacetone phosphate; Eicosadienoyl-CoA; Glycerol 3-phosphate; Hydrogen Ion; LPA(24:1(15Z)/0:0); NAD; NADH; Nervonoyl-CoA; PA(24:1(15Z)/18:4(6Z,9Z,12Z,15Z)); Phosphate; Stearidonoyl-CoA; TG(24:1(15Z)/18:4(6Z,9Z,12Z,15Z)/20:2(11Z,14Z)); Water

## References
PMID 18238778, PMID 21873652, PMID 16214399, PMID 8944226, PMID 24549054, PMID 7772607, PMID 14702039, PMID 17974005